AGORA2 Streptococcus mutans TCI 70: Heme synthesis
Organism: Streptococcus mutans TCI 70
7 reactions and 2 genes.

- Fe2+ + Protoporphyrin => 2 H+ + Protoheme in the cytosol. Ferrochelatase, Cytosol, encoded by K59_RS0108990.
- L-Glutamate 1-semialdehyde <=> 5-Amino-4-oxopentanoate in the cytosol. glutamate-1-semialdehyde aminotransferase (EC 5.4.3.8), no gene assigned.
- 2 5-Amino-4-oxopentanoate => 2 H2O + H+ + Porphobilinogen in the cytosol. Porphobilinogen Synthase (EC 4.2.1.24), no gene assigned.
- H2O + 4 Porphobilinogen => Hydroxymethylbilane + 4 Ammonium in the cytosol. Hydroxymethylbilane Synthase (EC 2.5.1.61, 4.3.1.8), no gene assigned.
- Hydroxymethylbilane => H2O + Uroporphyrinogen III in the cytosol. Uroporphyrinogen-Iii Synthase (EC 4.2.1.75), no gene assigned.
- 4 H+ + Uroporphyrinogen III => 4 CO2 + Coproporphyrinogen III in the cytosol. Uroporphyrinogen Decarboxylase (Uroporphyrinogen Iii) (EC 4.1.1.37), no gene assigned.
- Coproporphyrinogen III + 2 H+ + O2 => 2 CO2 + 2 H2O + Protoporphyrinogen IX in the cytosol. Coproporphyrinogen Oxidase (O2 Required) (EC 1.3.3.3), encoded by K59_RS0106175.